AGORA2 Escherichia coli PA41: Folate metabolism
Organism: Escherichia coli PA41
24 reactions and 19 genes.

- chorismate + L-glutamine => 4-amino-4-deoxychorismate + L-glutamate in the cytosol. 4-amino-4-deoxychorismate synthase (EC 2.6.1.85), encoded by 1005509.3.2376_22.peg or 1005509.3.4145_21.peg.
- 4-amino-4-deoxychorismate => 4-Aminobenzoate + H+ + Pyruvate in the cytosol. 4-aminobenzoate synthase (EC 4.1.3.38), encoded by 1005509.3.1492.peg.
- 2-Amino-4-hydroxy-6-hydroxymethyl-7,8-dihydropteridine + 4-Aminobenzoate => Dihydropteroate + H2O in the cytosol. dihydropteroate synthase (EC 2.5.1.15), encoded by BF00_RS06685.
- ATP + Dihydropteroate + L-glutamate => ADP + 7,8-Dihydrofolate + H+ + phosphate in the cytosol. dihydrofolate synthase (EC 6.3.2.12), encoded by 1005509.3.3041_11_19.peg.
- 7,8-Dihydrofolate + NADP+ <=> Folate + NADPH in the cytosol. dihydrofolate reductase (EC 1.5.1.3), encoded by BF00_RS15120 or BF00_RS25005.
- 7,8-Dihydrofolate + H+ + NADPH <=> NADP+ + 5,6,7,8-Tetrahydrofolate in the cytosol. Dihydrofolate Reductase (EC 1.5.1.3), encoded by 1005509.3.114_12.peg.
- ATP + L-glutamate + 5,6,7,8-Tetrahydrofolate => ADP + H+ + phosphate + Tetrahydrofolyl-[Glu](2) in the cytosol. TetrahydrofolateL-glutamate gamma-ligase (ADP-forming) (EC 6.3.2.17), encoded by 1005509.3.3041_11_19.peg.
- 2-Amino-4-hydroxy-6-hydroxymethyl-7,8-dihydropteridine diphosphate + 4-Aminobenzoate => Dihydropteroate + Diphosphate in the cytosol. dihydropteroate synthase (EC 2.5.1.15), encoded by 1005509.3.3985.peg.
- 10-Formyltetrahydrofolate + ATP + 4 L-glutamate => 10-formyltetrahydrofolate-[Glu](5) + ADP + 3 H2O + H+ + phosphate in the cytosol. Folylpolyglutamate Synthetase (10Fthf) (EC 6.3.2.17), encoded by BF00_RS11000 and BF00_RS11000.
- 7,8-dihydroneopterin 3-triphosphate(4-) + 3 H2O => Dihydroneopterin + 2 H+ + 3 phosphate in the cytosol. alkaline phosphatase (Dihydroneopterin) (EC 3.1.3.1), encoded by BF00_RS23070.
- Dihydroneopterin => 2-Amino-4-hydroxy-6-hydroxymethyl-7,8-dihydropteridine + glycolaldehyde in the cytosol. dihydroneopterin aldolase (EC 4.1.2.25), encoded by 1005509.3.3864_7.peg.
- 2-Amino-4-hydroxy-6-hydroxymethyl-7,8-dihydropteridine + ATP => 2-Amino-4-hydroxy-6-hydroxymethyl-7,8-dihydropteridine diphosphate + AMP + H+ in the cytosol. 2-amino-4-hydroxy-6-hydroxymethyldihydropteridine diphosphokinase (EC 2.7.6.3), encoded by 1005509.3.209.peg.
- meso-2,6-Diaminoheptanedioate + H2O + NADP+ <=> H+ + L-2-Amino-6-oxopimelate + NADPH + Ammonium in the cytosol. Meso-diaminopimelate D-dehydrogenase (EC 1.4.1.16), encoded by 1005509.3.3619.peg.
- 7,8-dihydroneopterin 3-triphosphate(4-) + H2O => Dihydroneopterin monophosphate + H+ + Diphosphate in the cytosol. Dihydroneopterin triphosphate pyrophosphatase (EC 3.6.1.-), no gene assigned.
- Dihydroneopterin monophosphate + H2O => Dihydroneopterin + phosphate in the cytosol. Dihydroneopterin monophosphate dephosphorylase (EC 3.6.1.-), no gene assigned.
- 5-formyltetrahydrofolate(2-) + ATP => ADP + 5,10-Methenyltetrahydrofolate + phosphate in the cytosol. 5-Formethyltetrahydrofolate Cyclo-Ligase (EC 6.3.3.2), encoded by BF00_RS07965.
- H2O + 5,10-Methenyltetrahydrofolate <=> 10-Formyltetrahydrofolate + H+ in the cytosol. Methenyltetrahydrofolate Cyclohydrolase (EC 3.5.4.9), encoded by BF00_RS22315 and BF00_RS22315.
- 10-Formyltetrahydrofolate + H2O => Formate + H+ + 5,6,7,8-Tetrahydrofolate in the cytosol. formyltetrahydrofolate deformylase (EC 3.5.1.10), encoded by BF00_RS17350.
- 5,10-Methylenetetrahydrofolate + NADP+ <=> 5,10-Methenyltetrahydrofolate + NADPH in the cytosol. Methylenetetrahydrofolate Dehydrogenase (NADP) (EC 1.5.1.5), encoded by BF00_RS22315 and BF00_RS22315.
- 5-Methyltetrahydrofolate + NADP+ <=> 2 H+ + 5,10-Methylenetetrahydrofolate + NADPH in the cytosol. methylenetetrahydrofolate reductase NADPH2 (EC 1.5.1.20), encoded by BF00_RS02790.
- GTP + H2O => Formamidopyrimidine nucleoside triphosphate in the cytosol. GTP 7, 8-8, 9-Dihydrolase (EC 3.5.4.16), encoded by BF00_RS11755.
- Formamidopyrimidine nucleoside triphosphate + H2O => 2,5-Diaminopyrimidine nucleoside triphosphate + Formate + H+ in the cytosol. Formamidopyrimidine Nucleoside Triphosphate 7, 8-8, 9-Dihydrolase (EC 3.5.4.16), encoded by BF00_RS11755.
- 2,5-Diaminopyrimidine nucleoside triphosphate => 2,5-Diamino-6-(5-triphosphoryl-3,4-trihydroxy-2-oxopentyl)- amino-4-oxopyrimidine in the cytosol. GTP 7, 8-8, 9-Dihydrolase (EC 3.5.4.16), encoded by BF00_RS11755.
- 7,8-dihydroneopterin 3-triphosphate(4-) + H2O => 2,5-Diamino-6-(5-triphosphoryl-3,4-trihydroxy-2-oxopentyl)- amino-4-oxopyrimidine in the cytosol. 2-Amino-4-Hydroxy-6- (Erythro-1, 2, 3-Trihydroxypropyl) Dihydropteridine Triphosphate 7, 8-8, 9-Dihydrolase (EC 3.5.4.16), encoded by BF00_RS11755.